One subsystem of CL_bin_17_pep (JianfengLiu1/Biohydrogen_GEMs_iMeta), a genome-scale metabolic model of an organism or community that the file does not name: 42 reactions and 5 genes.
The model file names no subsystems; reactions are grouped by the subsystem or pathway that their identifiers have in BiGG, VMH, KEGG or MetaCyc, so a group may be only a fragment of its pathway.

reaction | equation | compartment | EC | gene rule | PMID
2-acyl-glycerophospho-ethanolamine acyltransferase (n-C18:1) | 2-Acyl-sn-glycero-3-phosphoethanolamine (n-C18:1) + ATP + Octadecenoate (n-C18:1) → AMP + Phosphatidylethanolamine (dioctadec-11-enoyl, n-C18:1) + Diphosphate | cytosol | - | - | -
2-acyl-glycerophospho-glycerol acyltransferase (n-C14:0) | 2-Acyl-sn-glycero-3-phosphoglycerol (n-C14:0) + ATP + Tetradecanoate (n-C14:0) → AMP + Phosphatidylglycerol (ditetradecanoyl, n-C14:0) + Diphosphate | cytosol | - | - | -
2-acyl-glycerophospho-glycerol acyltransferase (n-C16:0) | 2-Acyl-sn-glycero-3-phosphoglycerol (n-C16:0) + ATP + Hexadecanoate (n-C16:0) → AMP + Phosphatidylglycerol (dihexadecanoyl, n-C16:0) + Diphosphate | cytosol | - | - | -
Acyl-(acyl carrier protein):phosphate acyltransferase (C12:0) | Dodecanoyl-ACP (n-C12:0ACP) + H+ + Phosphate → Acyl carrier protein + Dodecanoly-phosphate (n-C12:0) | cytosol | - | - | -
Acyl-phosphate:glycerol-3-phosphate acyltransferase (C12:0) | Dodecanoly-phosphate (n-C12:0) + Glycerol 3-phosphate → 1-dodecanoyl-sn-glycerol 3-phosphate + H+ + Phosphate | cytosol | - | CL_bin_17_GM000814 | -
1-tetradecanoyl-sn-glycerol 3-phosphate O-acyltransferase (n-C12:0) | 1-dodecanoyl-sn-glycerol 3-phosphate + Dodecanoyl-ACP (n-C12:0ACP) → Acyl carrier protein + 1,2-didodecanoyl-sn-glycerol 3-phosphate | cytosol | 2.3.1.51 | CL_bin_17_GM000055 | -
CDP-diacylglycerol synthetase (n-C12:0) | CTP + H+ + 1,2-didodecanoyl-sn-glycerol 3-phosphate → CDP-1,2-didodecanoylglycerol + Diphosphate | cytosol | 2.7.7.41 | CL_bin_17_GM000806 | -
Phosphatidylglycerol synthase (n-C12:0) | CDP-1,2-didodecanoylglycerol + Glycerol 3-phosphate → CMP + H+ + Phosphatidylglycerophosphate (didodecanoyl, n-C12:0) | cytosol | 2.7.8.5 | CL_bin_17_GM000402 | -
Phosphatidylglycerol phosphate phosphatase (n-C14:0) | H2O + Phosphatidylglycerophosphate (didodecanoyl, n-C12:0) → Phosphatidylglycerol (didodecanoyl, n-C12:0) + Phosphate | cytosol | 3.1.3.27 | - | -
Acyl-(acyl carrier protein):phosphate acyltransferase (C14:1) | H+ + Phosphate + Cis-tetradec-7-enoyl-[acyl-carrier protein] (n-C14:1) → Acyl carrier protein + Tetradecanoyl-phosphate (n-C14:1) | cytosol | - | - | -
Acyl-phosphate:glycerol-3-phosphate acyltransferase (C14:1) | Glycerol 3-phosphate + Tetradecanoyl-phosphate (n-C14:1) → 1-tetradec-7-enoyl-sn-glycerol 3-phosphate + H+ + Phosphate | cytosol | - | CL_bin_17_GM000814 | -
1-tetradec-7-enoyl-sn-glycerol 3-phosphate O-acyltransferase (n-C14:1) | 1-tetradec-7-enoyl-sn-glycerol 3-phosphate + Cis-tetradec-7-enoyl-[acyl-carrier protein] (n-C14:1) → Acyl carrier protein + 1,2-ditetradec-7-enoyl-sn-glycerol 3-phosphate | cytosol | 2.3.1.51 | - | -
CDP-diacylglycerol synthetase (n-C14:1) | CTP + H+ + 1,2-ditetradec-7-enoyl-sn-glycerol 3-phosphate → CDP-1,2-ditetradec-7-enoylglycerol + Diphosphate | cytosol | 2.7.7.41 | - | -
Phosphatidylglycerol synthase (n-C14:1) | CDP-1,2-ditetradec-7-enoylglycerol + Glycerol 3-phosphate → CMP + H+ + Phosphatidylglycerophosphate (ditetradec-7-enoyl, n-C14:1) | cytosol | - | - | -
Phosphatidylglycerol phosphate phosphatase (n-C14:1) | H2O + Phosphatidylglycerophosphate (ditetradec-7-enoyl, n-C14:1) → Phosphatidylglycerol (ditetradec-7-enoyl, n-C14:1) + Phosphate | cytosol | - | - | -
Acyl-(acyl carrier protein):phosphate acyltransferase (C16:1) | H+ + Cis-hexadec-9-enoyl-[acyl-carrier protein] (n-C16:1) + Phosphate → Acyl carrier protein + Hexadecanoyl-phosphate (n-C16:1) | cytosol | - | - | -
Acyl-phosphate:glycerol-3-phosphate acyltransferase (C16:1) | Glycerol 3-phosphate + Hexadecanoyl-phosphate (n-C16:1) → 1-hexadec-9-enoyl-sn-glycerol 3-phosphate + H+ + Phosphate | cytosol | - | CL_bin_17_GM000814 | -
1-hexadec-7-enoyl-sn-glycerol 3-phosphate O-acyltransferase (n-C16:1) | 1-hexadec-9-enoyl-sn-glycerol 3-phosphate + Cis-hexadec-9-enoyl-[acyl-carrier protein] (n-C16:1) → Acyl carrier protein + 1,2-dihexadec-9-enoyl-sn-glycerol 3-phosphate | cytosol | 2.3.1.51 | CL_bin_17_GM000055 | -
CDP-diacylglycerol synthetase (n-C16:1) | CTP + H+ + 1,2-dihexadec-9-enoyl-sn-glycerol 3-phosphate → CDP-1,2-dihexadec-9-enoylglycerol + Diphosphate | cytosol | 2.7.7.41 | CL_bin_17_GM000806 | -
Phosphatidylglycerol synthase (n-C16:1) | CDP-1,2-dihexadec-9-enoylglycerol + Glycerol 3-phosphate → CMP + H+ + Phosphatidylglycerophosphate (dihexadec-9-enoyl, n-C16:1) | cytosol | 2.7.8.5 | CL_bin_17_GM000402 | -
Phosphatidylglycerol phosphate phosphatase (n-C16:1) | H2O + Phosphatidylglycerophosphate (dihexadec-9-enoyl, n-C16:1) → Phosphatidylglycerol (dihexadec-9-enoyl, n-C16:1) + Phosphate | cytosol | 3.1.3.27 | - | -
Glycerol 3 phosphate dehydrogenase  NAD | Dihydroxyacetone phosphate + H+ + Nicotinamide adenine dinucleotide - reduced ⇌ Glycerol 3-phosphate + Nicotinamide adenine dinucleotide | cytosol | 1.1.1.8, 1.1.1.94 | CL_bin_17_GM000815 | -
Phosphatidylglycerol phosphate phosphatase (periplasm, n-C14:0) | H2O + Phosphatidylglycerophosphate (didodecanoyl, n-C12:0) → Phosphatidylglycerol (didodecanoyl, n-C12:0) + Phosphate | periplasm | 3.1.3.27 | - | -
Phospholipase A2 (phosphatidylglycerol, n-C12:0) (periplasm) | H2O + Phosphatidylglycerol (didodecanoyl, n-C12:0) → 1-Acyl-sn-glycero-3-phosphoglycerol (n-C12:0) + Dodecanoate (n-C12:0) + H+ | periplasm | - | - | -
Lysophospholipase L1 (2-acylglycerophosphoglycerol, n-C12:0) (periplasm) | 1-Acyl-sn-glycero-3-phosphoglycerol (n-C12:0) + H2O → Dodecanoate (n-C12:0) + Glycerophosphoglycerol + H+ | periplasm | - | - | -
Phosphatidylglycerol phosphate phosphatase (periplasm, n-C14:1) | H2O + Phosphatidylglycerophosphate (ditetradec-7-enoyl, n-C14:1) → Phosphatidylglycerol (ditetradec-7-enoyl, n-C14:1) + Phosphate | periplasm | - | - | -
Cardiolipin synthase (periplasmic, n-C14:1) | 2 Phosphatidylglycerol (ditetradec-7-enoyl, n-C14:1) ⇌ Cardiolipin (tetratetradec-7-enoyl, n-C14:1) + Glycerol | periplasm | - | - | -
Cardiolipin hydrolase (periplasm, n-C14:1) | Cardiolipin (tetratetradec-7-enoyl, n-C14:1) + H2O → H+ + 1,2-ditetradec-7-enoyl-sn-glycerol 3-phosphate + Phosphatidylglycerol (ditetradec-7-enoyl, n-C14:1) | periplasm | - | - | -
Phospholipase A2 (phosphatidate, n-C14:1) (periplasm) | H2O + 1,2-ditetradec-7-enoyl-sn-glycerol 3-phosphate → 1-tetradec-7-enoyl-sn-glycerol 3-phosphate + H+ + Tetradecenoate (n-C14:1) | periplasm | 3.1.1.4 | - | -
Lysophospholipase L1 (2-acylglycerophosphotidate, n-C14:1) (periplasm) | 1-tetradec-7-enoyl-sn-glycerol 3-phosphate + H2O → Glycerol 3-phosphate + H+ + Tetradecenoate (n-C14:1) | periplasm | 3.1.1.5 | - | -
Cardiolipin synthase (periplasmic, n-C16:1) | 2 Phosphatidylglycerol (dihexadec-9-enoyl, n-C16:1) ⇌ Cardiolipin (tetrahexadec-9-enoyl, n-C16:1) + Glycerol | periplasm | - | - | -
Cardiolipin hydrolase (periplasm, n-C16:1) | Cardiolipin (tetrahexadec-9-enoyl, n-C16:1) + H2O → H+ + 1,2-dihexadec-9-enoyl-sn-glycerol 3-phosphate + Phosphatidylglycerol (dihexadec-9-enoyl, n-C16:1) | periplasm | - | - | -
Phospholipase A2 (phosphatidate, n-C16:1) (periplasm) | H2O + 1,2-dihexadec-9-enoyl-sn-glycerol 3-phosphate → 1-hexadec-9-enoyl-sn-glycerol 3-phosphate + H+ + Hexadecenoate (n-C16:1) | periplasm | - | - | -
Lysophospholipase L1 (2-acylglycerophosphotidate, n-C16:1) (periplasm) | 1-hexadec-9-enoyl-sn-glycerol 3-phosphate + H2O → Glycerol 3-phosphate + H+ + Hexadecenoate (n-C16:1) | periplasm | - | - | -
Phosphatidylglycerol phosphate phosphatase (periplasm, n-C16:1) | H2O + Phosphatidylglycerophosphate (dihexadec-9-enoyl, n-C16:1) → Phosphatidylglycerol (dihexadec-9-enoyl, n-C16:1) + Phosphate | periplasm | 3.1.3.27 | - | -
Phospholipase A1 (phosphatidylethanolamine, n-C18:1) (periplasm) | H2O + Phosphatidylethanolamine (dioctadec-11-enoyl, n-C18:1) → 2-Acyl-sn-glycero-3-phosphoethanolamine (n-C18:1) + H+ + Octadecenoate (n-C18:1) | periplasm | - | - | -
Phospholipase A1 (phosphatidylglycerol, n-C14:0) (periplasm) | H2O + Phosphatidylglycerol (ditetradecanoyl, n-C14:0) → 2-Acyl-sn-glycero-3-phosphoglycerol (n-C14:0) + H+ + Tetradecanoate (n-C14:0) | periplasm | - | - | -
Phospholipase A1 (phosphatidylglycerol, n-C16:0) (periplasm) | H2O + Phosphatidylglycerol (dihexadecanoyl, n-C16:0) → 2-Acyl-sn-glycero-3-phosphoglycerol (n-C16:0) + H+ + Hexadecanoate (n-C16:0) | periplasm | - | - | -
Phospholipase A2 (phosphatidate, n-C12:0) (periplasm) | H2O + 1,2-didodecanoyl-sn-glycerol 3-phosphate → 1-dodecanoyl-sn-glycerol 3-phosphate + Dodecanoate (n-C12:0) + H+ | periplasm | 3.1.1.4 | - | -
Lysophospholipase L1 (2-acylglycerophosphotidate, n-C12:0) (periplasm) | 1-dodecanoyl-sn-glycerol 3-phosphate + H2O → Dodecanoate (n-C12:0) + Glycerol 3-phosphate + H+ | periplasm | 3.1.1.5 | - | -
CDP-Diacylglycerol pyrophostatase (n-C16:0) | CDP-1,2-dihexadecanoylglycerol + H2O → CMP + 2 H+ + 1,2-dihexadecanoyl-sn-glycerol 3-phosphate | cytosol | 3.6.1.26 | - | -
CDP-diacylglycerol synthetase (n-C16:0) | CTP + H+ + 1,2-dihexadecanoyl-sn-glycerol 3-phosphate → CDP-1,2-dihexadecanoylglycerol + Diphosphate | cytosol | 2.7.7.41 | CL_bin_17_GM000806 | -

Genes: CL_bin_17_GM000055, CL_bin_17_GM000814, CL_bin_17_GM000806, CL_bin_17_GM000815, CL_bin_17_GM000402

Subsystem: Glycerophospholipid metabolism